# Cardiolipin Biosynthesis CL(i-12:0/i-14:0/a-13:0/i-21:0) (SMP0051743, PW052651)

Organism: Homo sapiens
Category: Disease

## Summary
Cardiolipin (CL) is an important component of the inner mitochondrial membrane where it constitutes about 20% of the total lipid composition. It is essential for the optimal function of numerous enzymes that are involved in mitochondrial energy metabolism. (Wikipedia) Cardiolipin biosynthesis occurs mainly in the mitochondria, but there also exists an alternative synthesis route for CDP-diacylglycerol that takes place in the endoplasmic reticulum. This second route may supplement this pathway. All membrane-localized enzymes are coloured dark green in the image. First, dihydroxyacetone phosphate (or glycerone phosphate) from glycolysis is used by the cytosolic enzyme glycerol-3-phosphate dehydrogenase [NAD(+)] to synthesize sn-glycerol 3-phosphate. Second, the mitochondrial outer membrane enzyme glycerol-3-phosphate acyltransferase esterifies an acyl-group to the sn-1 position of sn-glycerol 3-phosphate to form 1-acyl-sn-glycerol 3-phosphate (lysophosphatidic acid or LPA). Third, the enzyme 1-acyl-sn-glycerol-3-phosphate acyltransferase converts LPA into phosphatidic acid (PA or 1,2-diacyl-sn-glycerol 3-phosphate) by esterifying an acyl-group to the sn-2 position of the glycerol backbone. PA is then transferred to the inner mitochondrial membrane to continue cardiolipin synthesis. Fourth, magnesium-dependent phosphatidate cytidylyltransferase catalyzes the conversion of PA into CDP-diacylglycerol. Fifth, CDP-diacylglycerol--glycerol-3-phosphate 3-phosphatidyltransferase synthesizes phosphatidylglycerophosphate (PGP). Sixth, phosphatidylglycerophosphatase and protein-tyrosine phosphatase dephosphorylates PGP to form phosphatidylglycerol (PG). Last, cardiolipin synthase catalyzes the synthesis of cardiolipin by transferring a phosphatidyl group from a second CDP-diacylglycerol to PG. It requires a divalent metal cation cofactor. Newly synthesized cardiolipins undergo remodeling, a process carried out by the enzyme tafazzin. A mutated tafazzin gene disrupts this post-synthetic remodeling and causes Barth syndrome (BTHS), an X-linked human disease (PMID: 16973164). BTHS patients seem to lack acyl specificity and consequently, many potential cardiolipin species can exist (PMID: 16226238).

## Reactions and transport
1. NADH + Dihydroxyacetone phosphate + Hydrogen Ion => NAD + Glycerol 3-phosphate; enzyme: Glycerol-3-phosphate dehydrogenase [NAD(+)], cytoplasmic (GPD1)
2. Isododecanoyl-CoA + Glycerol 3-phosphate => Coenzyme A + LPA(i-12:0/0:0); enzyme: Glycerol-3-phosphate acyltransferase 1, mitochondrial (GPAM)
3. LPA(i-12:0/0:0) + Isotetradecanoyl-CoA => Coenzyme A + PA(i-12:0/i-14:0); enzyme: 1-acyl-sn-glycerol-3-phosphate acyltransferase epsilon (AGPAT5)
4. PA(i-12:0/i-14:0) + Cytidine triphosphate => Pyrophosphate + CDP-DG(i-12:0/i-14:0); enzyme: Phosphatidate cytidylyltransferase 2 (CDS2); EC 2.7.7.41
5. Glycerol 3-phosphate + CDP-DG(i-12:0/i-14:0) => Cytidine monophosphate + PGP(i-12:0/i-14:0); enzyme: CDP-diacylglycerol--glycerol-3-phosphate 3-phosphatidyltransferase, mitochondrial (PGS1); EC 2.7.8.5
6. PGP(i-12:0/i-14:0) + Water => PG(i-12:0/i-14:0) + Phosphate; enzyme: Phosphatidylglycerophosphatase and protein-tyrosine phosphatase 1 (PTPMT1)
7. CDP-DG(a-13:0/i-21:0) + PG(i-12:0/i-14:0) => Cytidine monophosphate + CL(i-12:0/i-14:0/a-13:0/i-21:0); enzyme: Cardiolipin synthase (CRLS1)

## Linked pathways
Glycolysis via Dihydroxyacetone phosphate

## Proteins
Phosphatidate cytidylyltransferase 2 (CDS2, O95674); Cardiolipin synthase (CRLS1, Q9UJA2); CDP-diacylglycerol--glycerol-3-phosphate 3-phosphatidyltransferase, mitochondrial (PGS1, Q32NB8); Glycerol-3-phosphate acyltransferase 1, mitochondrial (GPAM, Q9HCL2); Glycerol-3-phosphate dehydrogenase [NAD(+)], cytoplasmic (GPD1, P21695); Phosphatidylglycerophosphatase and protein-tyrosine phosphatase 1 (PTPMT1, Q8WUK0); 1-acyl-sn-glycerol-3-phosphate acyltransferase epsilon (AGPAT5, Q9NUQ2)

## Metabolites
CDP-DG(a-13:0/i-21:0); CDP-DG(i-12:0/i-14:0); CL(i-12:0/i-14:0/a-13:0/i-21:0); Coenzyme A; Cytidine monophosphate; Cytidine triphosphate; Dihydroxyacetone phosphate; Glycerol 3-phosphate; Hydrogen Ion; Isododecanoyl-CoA; Isotetradecanoyl-CoA; LPA(i-12:0/0:0); NAD; NADH; PA(i-12:0/i-14:0); PG(i-12:0/i-14:0); PGP(i-12:0/i-14:0); Phosphate; Pyrophosphate; Water

## References
PMID 16678169, PMID 21173190, PMID 22409430, PMID 18238778, PMID 16460752, PMID 24549054, PMID 7772607, PMID 14702039, PMID 17974005